NT5072 (franciscozorrilla/melanie_screen_GEMs): Oxidative Phosphorylation
Organism: an organism or community that the file does not name
32 reactions and 10 genes.
The model file names no subsystems; reactions are grouped by the subsystem or pathway that their identifiers have in BiGG, VMH, KEGG or MetaCyc, so a group may be only a fragment of its pathway.

1. Calcium transport via ABC system (CA2abc), EC 3.6.3.8
   ATP [cytosol] + H2O [cytosol] + Calcium [extracellular space] → ADP [cytosol] + Calcium [cytosol] + H+ [cytosol] + Phosphate [cytosol]
   Genes: NZ_JVGP01000013_1_264 or NZ_JVGP01000033_1_162

2. Cytochrome oxidase bd (ubiquinol-8: 2 protons) (CYTBD)
   2 H+ [cytosol] + 0.5 O2 [cytosol] + Ubiquinol-8 [cytosol] → H2O [cytosol] + Ubiquinone-8 [cytosol] + 2 H+ [extracellular space]

3. Cytochrome oxidase bd (plastocianine-8  2 protons) (periplasm) (CYTBDpp_1)
   0.5 O2 + Plastoquinol → H2O + Plastoquinone  (periplasm)

4. Cytochrome oxidase bo3 (ubiquinol-8: 2.5 protons) (CYTBO3)
   2.5 H+ [cytosol] + 0.5 O2 [cytosol] + Ubiquinol-8 [cytosol] → H2O [cytosol] + Ubiquinone-8 [cytosol] + 2.5 H+ [extracellular space]

5. Cytochrome oxidase bo3 (ubiquinol-8: 4 protons) (periplasm) (CYTBO3_4pp)
   4 H+ [cytosol] + 0.5 O2 [cytosol] + Ubiquinol-8 [cytosol] → H2O [cytosol] + Ubiquinone-8 [cytosol] + 4 H+ [periplasm]

6. NADH dehydrogenase (ubiquinone-8 ) (NADH5)
   H+ + Nicotinamide adenine dinucleotide - reduced + Ubiquinone-8 → Nicotinamide adenine dinucleotide + Ubiquinol-8  (cytosol)
   Genes: NZ_JVGP01000032_1_2

7. NAD transhydrogenase (NADTRHD), EC 1.6.1.3
   Nicotinamide adenine dinucleotide + Nicotinamide adenine dinucleotide phosphate - reduced → Nicotinamide adenine dinucleotide - reduced + Nicotinamide adenine dinucleotide phosphate  (cytosol)
   Genes: NZ_JVGP01000022_1_39

8. Nitrate reductase (Ubiquinol-8) (periplasm) (NO3R1pp)
   2 H+ [cytosol] + Nitrate [cytosol] + Ubiquinol-8 [cytosol] → H2O [cytosol] + Nitrite [cytosol] + Ubiquinone-8 [cytosol] + 2 H+ [periplasm]

9. Pyruvate oxidase (POX)
   H2O + Pyruvate + Ubiquinone-8 → Acetate + CO2 + Ubiquinol-8  (cytosol)
   Genes: NZ_JVGP01000008_1_39

10. Thioredoxin reductase (NADPH) (TRDR), EC 1.8.1.9
   H+ + Nicotinamide adenine dinucleotide phosphate - reduced + Oxidized thioredoxin → Nicotinamide adenine dinucleotide phosphate + Reduced thioredoxin  (cytosol)
   Genes: NZ_JVGP01000013_1_145 or NZ_JVGP01000016_1_59 or NZ_JVGP01000029_1_64 or NZ_JVGP01000036_1_55

11. Trithionate Reductase (TTONR2pp)
   Ubiquinol-8 [cytosol] + Trithionate [extracellular space] → 4 H+ [cytosol] + Ubiquinone-8 [cytosol] + Sulfite [extracellular space] + Thiosulfate [extracellular space]

12. Cytochrome b6/f complex periplasm (CBFC2pp)
   2 H+ [cytosol] + Plastoquinol [periplasm] + 2 Ferricytochrome c6 [periplasm] → 4 H+ [periplasm] + Plastoquinone [periplasm] + 2 Ferrocytochrome c6 [periplasm]

13. Cytochrome c oxidase, synechocystis (2 protons) (CYO1bpp_syn)
   4 H+ [cytosol] + 0.5 O2 [periplasm] + 2 Ferrocytochrome c6 [periplasm] → 2 H+ [periplasm] + H2O [periplasm] + 2 Ferricytochrome c6 [periplasm]

14. Cytochrome b6/f complex periplasm (CBFCpp)
   2 H+ [cytosol] + 2 Plastocyanin(Cu2+) [periplasm] + Plastoquinol [periplasm] → 4 H+ [periplasm] + 2 Plastocyanin(Cu+) [periplasm] + Plastoquinone [periplasm]

15. Cytochrome c oxidase, synechocystis (2 protons periplasm) (CYO1b2pp_syn)
   4 H+ [cytosol] + 0.5 O2 [periplasm] + 2 Plastocyanin(Cu+) [periplasm] → 2 H+ [periplasm] + H2O [periplasm] + 2 Plastocyanin(Cu2+) [periplasm]

16. Cytochrome oxidase bd (menaquinol-8: 2 protons) (periplasm) (CYTBD2pp)
   2 H+ [cytosol] + Menaquinol 8 [cytosol] + 0.5 O2 [cytosol] → H2O [cytosol] + Menaquinone 8 [cytosol] + 2 H+ [periplasm]

17. NADH dehydrogenase (menaquinone-8 & 0 protons) (NADH10)
   H+ + Menaquinone 8 + Nicotinamide adenine dinucleotide - reduced → Menaquinol 8 + Nicotinamide adenine dinucleotide  (cytosol)
   Genes: NZ_JVGP01000032_1_2

18. Dimethyl sulfoxide reductase (Menaquinol 8) (DMSOR1e)
   Menaquinol 8 [cytosol] + Dimethyl sulfoxide [extracellular space] → Menaquinone 8 [cytosol] + Dimethyl sulfide [extracellular space] + H2O [extracellular space]

19. NADH dehydrogenase (menaquinone-8 & 2 protons) (NADH7), EC 1.6.5.3
   3 H+ [cytosol] + Menaquinone 8 [cytosol] + Nicotinamide adenine dinucleotide - reduced [cytosol] → Menaquinol 8 [cytosol] + Nicotinamide adenine dinucleotide [cytosol] + 2 H+ [extracellular space]
   Genes: NZ_JVGP01000032_1_2

20. Nitrate reductase (Menaquinol-8) (NO3R2)
   2 H+ [cytosol] + Menaquinol 8 [cytosol] + Nitrate [cytosol] → H2O [cytosol] + Menaquinone 8 [cytosol] + Nitrite [cytosol] + 2 H+ [extracellular space]

21. Tetrathionate Dehydrogenase menaquinone 8  periplasm (TETDHpp1)
   Menaquinol 8 [cytosol] + Tetrathionate [periplasm] → Menaquinone 8 [cytosol] + 2 H+ [periplasm] + 2 Thiosulfate [periplasm]

22. Thiosulfate Dehydrogenase menaquinone 8  periplasm (TSULDHpp1)
   Menaquinol 8 [cytosol] + 2 H+ [periplasm] + Thiosulfate [periplasm] → 2 H+ [cytosol] + Menaquinone 8 [cytosol] + Hydrogen sulfide [periplasm] + Sulfite [periplasm]

23. Thiosulfate Dehydrogenase Demethylmenaquinol 8  periplasm (TSULDHpp2)
   2-Demethylmenaquinol 8 [cytosol] + 2 H+ [periplasm] + Thiosulfate [periplasm] → 2-Demethylmenaquinone 8 [cytosol] + 2 H+ [cytosol] + Hydrogen sulfide [periplasm] + Sulfite [periplasm]

24. NADH dehydrogenase (demethylmenaquinone-8 & 2.8 protons) (NADH8), EC 1.6.5.3
   2-Demethylmenaquinone 8 [cytosol] + 3.8 H+ [cytosol] + Nicotinamide adenine dinucleotide - reduced [cytosol] → 2-Demethylmenaquinol 8 [cytosol] + Nicotinamide adenine dinucleotide [cytosol] + 2.8 H+ [extracellular space]
   Genes: NZ_JVGP01000032_1_2

25. Dimethyl sulfoxide reductase (Demethylmenaquinol 8) (DMSOR2e)
   2-Demethylmenaquinol 8 [cytosol] + Dimethyl sulfoxide [extracellular space] → 2-Demethylmenaquinone 8 [cytosol] + Dimethyl sulfide [extracellular space] + H2O [extracellular space]

26. NADH dehydrogenase (demethylmenaquinone-8 & 0 protons) (NADH9)
   2-Demethylmenaquinone 8 + H+ + Nicotinamide adenine dinucleotide - reduced → 2-Demethylmenaquinol 8 + Nicotinamide adenine dinucleotide  (cytosol)
   Genes: NZ_JVGP01000032_1_2

27. Tetrathionate Dehydrogenase Demethylmenaquinol 8 periplasm (TETDHpp2)
   2-Demethylmenaquinol 8 [cytosol] + Tetrathionate [periplasm] → 2-Demethylmenaquinone 8 [cytosol] + 2 H+ [periplasm] + 2 Thiosulfate [periplasm]

28. Trimethylamine N-oxide reductase (demethylmenaquinol 8) (TMAOR2e)
   2-Demethylmenaquinol 8 [cytosol] + H+ [extracellular space] + Trimethylamine N-oxide [extracellular space] → 2-Demethylmenaquinone 8 [cytosol] + H2O [extracellular space] + Trimethylamine [extracellular space]

29. Trimethylamine N-oxide reductase (menaquinol 8) (TMAOR1e)
   Menaquinol 8 [cytosol] + H+ [extracellular space] + Trimethylamine N-oxide [extracellular space] → Menaquinone 8 [cytosol] + H2O [extracellular space] + Trimethylamine [extracellular space]

30. Trithionate Reductase (TTONR1pp)
   Menaquinol 8 [cytosol] + Trithionate [periplasm] → 4 H+ [cytosol] + Menaquinone 8 [cytosol] + Sulfite [periplasm] + Thiosulfate [periplasm]

31. Fumarate reductase (FRD7)
   Fumarate + Ubiquinol-8 → Ubiquinone-8 + Succinate  (cytosol)

32. Succinate dehydrogenase (irreversible) (SUCDi)
   Ubiquinone-8 + Succinate → Fumarate + Ubiquinol-8  (cytosol)
   Genes: NZ_JVGP01000013_1_185